blankName (QuantitativeBiology/ai-hackathon-humangem): Pyruvate metabolism
Organism: Homo sapiens
34 reactions and 47 genes.

1. Acetaldehyde:NAD+ oxidoreductase (MAR01568), EC 1.2.1.4, 1.2.1.5
   acetaldehyde + H2O + NAD+ => acetate + 2 H+ + NADH  (cytosol)
   Genes: ALDH3B1 or ALDH3A1 or ALDH3B2 or ALDH1A3
   Evidence: PMID 11790142, 2060039, 2549038, 4387261, 8155713, 8328987

2. (S)-malate:NAD+ oxidoreductase (decarboxylating) (MAR04087), EC 1.1.1.38, 1.1.1.39
   malate + NAD+ => CO2 + NADH + pyruvate  (mitochondria)
   Genes: ME2 or ME3
   Evidence: PMID 15989682, 16171388, 4407365, 4778267, 7757881, 8106447

3. Pyruvate:carbon-dioxide ligase (ADP-forming) (MAR04143), EC 6.4.1.1
   ATP + HCO3- + pyruvate => ADP + H+ + OAA + Pi  (mitochondria)
   Genes: PC
   Evidence: PMID 12437512, 7918683

4. GTP:oxaloacetate carboxy-lyase (adding GTP (MAR04103), EC 4.1.1.32
   GTP + OAA => CO2 + GDP + PEP  (mitochondria)
   Genes: PCK2
   Evidence: PMID 11851336, 14505680, 728402, 8325643, 8645161

5. (S)-Lactate:NAD+ oxidoreductase (MAR04280), EC 1.1.1.27
   H+ + NADH + pyruvate <=> L-lactate + NAD+  (mitochondria)
   Genes: LDHB or LDHAL6B
   Evidence: PMID 12042361, 17045662, 7449128, 9927705, 18253497

6. (S)-Malate:NADP+ oxidoreductase(oxaloacetate-decarboxylating) (MAR04089), EC 1.1.1.38, 1.1.1.40
   malate + NADP+ => CO2 + NADPH + pyruvate  (cytosol)
   Genes: RWDD2A or ME1
   Evidence: PMID 15989682, 16171388, 1935931, 4407365, 4778267, 7757881, 8106447

7. (R)-Lactate:NAD+ oxidoreductase (MAR08512), EC 1.1.2.4
   D-lactate + NAD+ <=> H+ + NADH + pyruvate  (cytosol)
   Genes: LDHD

8. (S)-Malate:NADP+ oxidoreductase(oxaloacetate-decarboxylating) (MAR04091), EC 1.1.1.38, 1.1.1.40
   malate + NADP+ => CO2 + NADPH + pyruvate  (mitochondria)
   Genes: ME2 or ME3
   Evidence: PMID 15989682, 16171388, 1935931, 4407365, 4778267, 7757881, 8106447

9. Acetyl-CoA hydrolase (MAR04093), EC 3.1.2.1
   acetyl-CoA + H2O => acetate + CoA + H+  (cytosol)
   Genes: ACOT12
   Evidence: PMID 11322891, 12545200, 16951743, 34392, 6151837, 7696329

10. Acetyl-CoA hydrolase (MAR04095), EC 3.1.2.1
   acetyl-CoA + H2O => acetate + CoA + H+  (mitochondria)
   Genes: ACOT12
   Evidence: PMID 11322891, 12545200, 16951743, 34392, 6151837, 7696329

11. GTP:oxaloacetate carboxy-lyase (adding GTP (MAR04101), EC 4.1.1.32
   GTP + OAA => CO2 + GDP + PEP  (cytosol)
   Genes: PCK1
   Evidence: PMID 11851336, 14505680, 728402, 8325643, 8645161

12. CTP:pyruvate 2-O-phosphotransferase (MAR04193), EC 2.7.1.40
   CDP + H+ + PEP => CTP + pyruvate  (cytosol)
   Genes: PKM or PKLR
   Evidence: PMID 1009117, 7154942

13. MAR08498
   acetone + H+ + NADPH + O2 => H2O + hydroxyacetone + NADP+  (cytosol)
   Genes: CYP2E1

14. MAR08499
   H+ + hydroxyacetone + NADPH + O2 => 2 H2O + methylglyoxal + NADP+  (cytosol)
   Genes: CYP2E1

15. (R)-S-Lactoylglutathione methylglyoxal-lyase (isomerizing) (MAR03853), EC 4.4.1.5
   GSH + methylglyoxal => (R)-S-lactoylglutathione  (cytosol)
   Genes: GLO1 or GLOD4

16. (R)-S-Lactoylglutathione hydrolase (MAR03857), EC 3.1.2.6
   (R)-S-lactoylglutathione + H2O => D-lactate + GSH + H+  (cytosol)
   Genes: HAGH or HAGHL

17. (R)-Lactate:ferricytochrome-c 2-oxidoreductase (MAR03859), EC 1.1.2.4
   D-lactate [cytosol] + 2 ferricytochrome C [mitochondria] => 2 ferrocytochrome C [mitochondria] + 2 H+ [cytosol] + pyruvate [cytosol]
   Genes: LDHD or CYB5D1

18. (R)-Lactaldehyde:NAD+ oxidoreductase (glutathione-formylating) (MAR08502), EC 1.1.1.1
   (R)-S-lactoylglutathione + H+ + NADH <=> D-lactaldehyde + GSH + NAD+  (cytosol)
   Genes: ADHFE1 or ADH6 or ADH1A or ADH7 or ADH1B or ADH5 or ADH4 or ADH1C

19. (R)-Lactaldehyde:NAD+ 2-oxidoreductase (MAR08504), EC 1.2.1.3
   D-lactaldehyde + H2O + NAD+ => D-lactate + 2 H+ + NADH  (cytosol)
   Genes: ALDH3A2 or ALDH2 or ALDH1B1 or ALDH9A1 or ALDH7A1

20. MAR08509, EC 1.1.1.21, 1.1.1.2
   D-lactaldehyde + H+ + NADPH => NADP+ + propane-1,2-diol  (cytosol)
   Genes: AKR7A2 or AKR1B1 or AKR1A1

21. MAR08507
   NAD+ + propane-1,2-diol => D-lactaldehyde + H+ + NADH  (cytosol)
   Genes: ADHFE1 or ADH6 or PTGR3 or ADH1A or ADH7 or ADH1B or ADH5 or ADH4 or ADH1C

22. MAR08508
   NAD+ + propane-1,2-diol => H+ + lactaldehyde + NADH  (cytosol)
   Genes: ADHFE1 or ADH6 or PTGR3 or ADH1A or ADH7 or ADH1B or ADH5 or ADH4 or ADH1C

23. Propane-1,2-diol:NADP+ 1-oxidoreductase (MAR03855), EC 1.1.1.21
   H+ + lactaldehyde + NADPH => NADP+ + propane-1,2-diol  (cytosol)
   Genes: AKR1B1 or AKR1B10

24. MAR08503, EC 1.2.1.4, 1.2.1.5
   H2O + lactaldehyde + NAD+ => 2 H+ + L-lactate + NADH  (cytosol)
   Genes: ALDH3B1 or ALDH3A2 or ALDH3A1 or ALDH3B2 or ALDH9A1 or ALDH7A1 or ALDH1A3

25. (S)-Lactate:ferricytochrome-c 2-oxidoreductase (MAR08514), EC 1.1.2.4
   2 ferricytochrome C [mitochondria] + L-lactate [cytosol] => 2 ferrocytochrome C [mitochondria] + 2 H+ [cytosol] + pyruvate [cytosol]
   Genes: LDHD or CYB5D1

26. Lactaldehyde:NAD+ 1-oxidoreductase (MAR03854), EC 1.1.1.21
   H+ + methylglyoxal + NADH => lactaldehyde + NAD+  (cytosol)
   Genes: AKR1B1 or AKR1B10

27. MAR08497, EC 1.1.1.21, 1.1.1.2
   H+ + methylglyoxal + NADPH => hydroxyacetone + NADP+  (cytosol)
   Genes: AKR7A2 or AKR1B1 or AKR1A1

28. MAR08500, EC 1.1.1.21, 1.1.1.2
   H+ + hydroxyacetone + NADPH => NADP+ + propane-1,2-diol  (cytosol)
   Genes: AKR7A2 or AKR1B1 or AKR1A1

29. MAR08501, EC 1.1.1.79, 1.1.1.81
   H+ + methylglyoxal + NADPH => D-lactaldehyde + NADP+  (cytosol)
   Genes: GRHPR

30. MAR08506, EC 1.2.1.3
   H2O + lactaldehyde + NAD+ => 2 H+ + L-lactate + NADH  (mitochondria)
   Genes: ALDH3A2 or ALDH2 or ALDH1B1 or ALDH9A1 or ALDH7A1

31. (R)-S-Lactoylglutathione hydrolase (MAR08511), EC 3.1.2.6
   (R)-S-lactoylglutathione + H2O => D-lactate + GSH + H+  (mitochondria)
   Genes: HAGH or HAGHL

32. glycerone-phosphate phosphate-lyase (methylglyoxal-forming) (MAR08516)
   DHAP => methylglyoxal + Pi  (cytosol)
   Genes: AUH

33. glycerone-phosphate phosphate-lyase (methylglyoxal-forming) (MAR08517), EC 4.2.3.3
   D-glyceraldehyde 3-phosphate => methylglyoxal + Pi  (cytosol)

34. Lactaldehyde Dehydrogenase, Mitochondrial (MAR01474), EC 1.2.1.3
   H2O + NAD+ + D-lactaldehyde => D-lactate + 2 H+ + NADH  (mitochondria)
   Genes: ALDH18A1 or ALDH2 or ALDH5A1 or ALDH6A1 or ALDH1B1 or ALDH4A1
   Evidence: PMID 15987839, 2296157, 6487654

Genes: ALDH3B1, ALDH3A1, ALDH3B2, ALDH1A3, GLO1, GLOD4, AKR1B1, AKR1B10, HAGH, HAGHL, LDHD, CYB5D1, ME2, ME3, RWDD2A, ME1, ACOT12, PCK1, PCK2, PC, PKM, PKLR, AKR7A2, AKR1A1, CYP2E1, GRHPR, ADHFE1, ADH6, ADH1A, ADH7, ADH1B, ADH5, ADH4, ADH1C, ALDH3A2, ALDH9A1, ALDH7A1, ALDH2, ALDH1B1, PTGR3, AUH, LDHB, LDHAL6B, ALDH18A1, ALDH5A1, ALDH6A1, ALDH4A1